# Peroxisome - Microbacterium sp. RG1
KEGG pathway mice04146
Organism: Microbacterium sp. RG1 (Prokaryotes > Bacteria > Actinomycetota > Microbacterium)
Genes are placed on KEGG's reference pathway by orthology. The organism may not use every step.
Only part of this genome's gene assignments is listed here.
Class: Cellular Processes > Transport and catabolism

## Genes
- EHF32_00365: NADP-dependent isocitrate dehydrogenase [K00031; EC 1.1.1.42]
- mvk (EHF32_04270): mevalonate kinase [K00869; EC 2.7.1.36]
